Metabolic pathways - Macaca nemestrina (pig-tailed macaque) (part 7 of 15)
KEGG pathway mni01100
Organism: Macaca nemestrina (pig-tailed macaque) (Eukaryotes > Animals > Mammals > Primates)
Genes are placed on KEGG's reference pathway by orthology. The organism may not use every step.

Heme biosynthesis, bacteria, glutamyl-tRNA => coproporphyrin III => heme (module M00926, partly present)
(8) Coproporphyrin III <=> Fe-coproporphyrin III. Fe-coproporphyrin III + 2 H+ <=> Coproporphyrin III + Fe2+ (R11329, EC 4.99.1.9). Catalysed by protoporphyrin/coproporphyrin ferrochelatase: FECH.
(9) Fe-coproporphyrin III <=> Heme. Reaction R11522. No gene is listed for this step.

NAD biosynthesis, aspartate => quinolinate => NAD (module M00115, partly present)
(1) L-Aspartate <=> Iminoaspartate. L-Aspartate + NAD+ <=> Iminoaspartate + NADH + H+ (R07410, EC 1.4.1.21). Catalysed by aspartate dehydrogenase: ASPDH (105497153). Alternatively: L-Aspartate + NADP+ <=> Iminoaspartate + NADPH + H+ (R07407, EC 1.4.1.21). Catalysed by aspartate dehydrogenase: ASPDH.
(2) Iminoaspartate <=> Quinolinate. Reaction R04292. No gene is listed for this step.
(3) Quinolinate <=> Nicotinate D-ribonucleotide. Reaction R03348 (QPRT), as in step 7 of module M00912.
(4) Nicotinate D-ribonucleotide <=> Deamino-NAD+. Reaction R03005 (NMNAT3, NMNAT1, NMNAT2), as in step 8 of module M00912.
(5) Deamino-NAD+ <=> NAD+. Reaction R00257 (NADSYN1), as in step 9 of module M00912.

Purine degradation, xanthine => urea (module M00546, partly present)
(1) Xanthine <=> Urate. Reaction R02103 (XDH), as in step 7 of module M00958. Alternatively: Reaction R02107 (XDH), as in step 7 of module M00958.
(2) Urate <=> 5-Hydroxyisourate. Urate + Oxygen + H2O <=> 5-Hydroxyisourate + Hydrogen peroxide (R02106, EC 1.7.3.3). Catalysed by urate oxidase: 105482746.
(3) 5-Hydroxyisourate <=> 5-Hydroxy-2-oxo-4-ureido-2,5-dihydro-1H-imidazole-5-carboxylate. Reaction R06601. No gene is listed for this step.
(4) 5-Hydroxy-2-oxo-4-ureido-2,5-dihydro-1H-imidazole-5-carboxylate <=> (S)-Allantoin. 5-Hydroxy-2-oxo-4-ureido-2,5-dihydro-1H-imidazole-5-carboxylate <=> (S)-Allantoin + CO2 (R06604, EC 4.1.1.97). Catalysed by 2-oxo-4-hydroxy-4-carboxy-5-ureidoimidazoline decarboxylase: URAD (105490200).
(5) (S)-Allantoin <=> Allantoate. Reaction R02425. No gene is listed for this step.
(6) Allantoate <=> Urea. Allantoate + H2O <=> (S)-Ureidoglycolate + Urea (R02422, EC 3.5.3.4). Catalysed by allantoicase: ALLC (105470450).

CMP-Neu5Ac/Neu5Gc biosynthesis, animals, UDP-GlcNAc => CMP-Neu5Ac => CMP-Neu5Gc (module M00955, partly present)
(1) UDP-N-acetyl-alpha-D-glucosamine <=> N-Acetyl-D-mannosamine. UDP-N-acetyl-alpha-D-glucosamine + H2O <=> N-Acetyl-D-mannosamine + UDP (R00414, EC 3.2.1.183). Catalysed by bifunctional UDP-N-acetylglucosamine 2-epimerase / N-acetylmannosamine kinase: GNE (105485767).
(2) N-Acetyl-D-mannosamine <=> N-Acetyl-D-mannosamine 6-phosphate. ATP + N-Acetyl-D-mannosamine <=> ADP + N-Acetyl-D-mannosamine 6-phosphate (R02705, EC 2.7.1.60). Catalysed by bifunctional UDP-N-acetylglucosamine 2-epimerase / N-acetylmannosamine kinase: GNE.
(3) N-Acetyl-D-mannosamine 6-phosphate <=> N-Acetylneuraminate 9-phosphate. N-Acetylneuraminate 9-phosphate + Orthophosphate <=> N-Acetyl-D-mannosamine 6-phosphate + Phosphoenolpyruvate + H2O (R04435, EC 2.5.1.56, 2.5.1.57). Catalysed by sialic acid synthase: NANS (105477199).
(4) N-Acetylneuraminate 9-phosphate <=> N-Acetylneuraminate. Reaction R01805. No gene is listed for this step.
(5) N-Acetylneuraminate <=> CMP-N-acetylneuraminate. CTP + N-Acetylneuraminate <=> Diphosphate + CMP-N-acetylneuraminate (R01117, EC 2.7.7.43). Catalysed by N-acylneuraminate/3-deoxy-D-glycero-D-galacto-nononate cytidylyltransferase: CMAS (105492105).
(6) CMP-N-acetylneuraminate <=> CMP-N-glycoloylneuraminate. CMP-N-acetylneuraminate + 2 Ferrocytochrome b5 + Oxygen + 2 H+ <=> CMP-N-glycoloylneuraminate + 2 Ferricytochrome b5 + H2O (R01115, EC 1.14.18.2). Catalysed by CMP-N-acetylneuraminate monooxygenase: 105482555.

Lipoic acid biosynthesis, plants and bacteria, octanoyl-ACP => dihydrolipoyl-E2/H (module M00881, partly present)
(1) Octanoyl-[acp] <=> [Lipoyl-carrier protein E2]-N6-octanoyl-L-lysine. Octanoyl-[acp] + Lipoyl-carrier protein E2 <=> [Lipoyl-carrier protein E2]-N6-octanoyl-L-lysine + Acyl-carrier protein (R12427, EC 2.3.1.181). Catalysed by lipoyltransferase 1: LIPT1.
(2) [Lipoyl-carrier protein E2]-N6-octanoyl-L-lysine <=> Enzyme N6-(dihydrolipoyl)lysine. [Lipoyl-carrier protein E2]-N6-octanoyl-L-lysine + [Fe-S] cluster scaffold protein carrying a [4Fe-4S]2+ cluster + 2 S-Adenosyl-L-methionine + 2 Reduced [2Fe-2S] ferredoxin + 8 H+ <=> Enzyme N6-(dihydrolipoyl)lysine + [Fe-S] cluster scaffold protein + 2 Hydrogen sulfide + 4 Fe2+ + 2 L-Methionine + 2 5'-Deoxyadenosine + 2 Oxidized [2Fe-2S] ferredoxin (R12423, EC 2.8.1.8). Catalysed by lipoyl synthase: LIAS.
(3) From the substrate of step 1: Octanoyl-[acp] <=> [Glycine cleavage system H]-N6-octanoyl-L-lysine. Reaction R12428 (LIPT2), as in step 1 of module M00883.
(4) [Glycine cleavage system H]-N6-octanoyl-L-lysine <=> Dihydrolipoylprotein. Reaction R12424 (LIAS), as in step 2 of module M00883.

Serine biosynthesis, glycerate-3P => serine (module M00020, partly present)
(1) 3-Phospho-D-glycerate <=> 3-Phosphonooxypyruvate. 3-Phospho-D-glycerate + NAD+ <=> 3-Phosphonooxypyruvate + NADH + H+ (R01513, EC 1.1.1.95). Catalysed by D-3-phosphoglycerate dehydrogenase / 2-oxoglutarate reductase: PHGDH (105479067).
(2) 3-Phosphonooxypyruvate <=> O-Phospho-L-serine. O-Phospho-L-serine + 2-Oxoglutarate <=> 3-Phosphonooxypyruvate + L-Glutamate (R04173, EC 2.6.1.52). Catalysed by phosphoserine aminotransferase: PSAT1 (105498720).
(3) O-Phospho-L-serine <=> L-Serine. Reaction R00582. No gene is listed for this step.

Phosphatidylethanolamine (PE) biosynthesis, PA => PS => PE (module M00093, partly present)
(1) Phosphatidate <=> CDP-diacylglycerol. CTP + Phosphatidate <=> Diphosphate + CDP-diacylglycerol (R01799, EC 2.7.7.41). Catalysed by phosphatidate cytidylyltransferase: CDS2 (105481560), CDS1 (105496881).
(2) CDP-diacylglycerol <=> Phosphatidylserine. Reaction R01800. No gene is listed for this step.
(3) Phosphatidylserine <=> Phosphatidylethanolamine. Phosphatidylserine <=> Phosphatidylethanolamine + CO2 (R02055, EC 4.1.1.65). Catalysed by phosphatidylserine decarboxylase: PISD (105487200).

Further reactions
  Obtusifoliol <=> 4alpha-Methyl-5alpha-ergosta-8,14,24(28)-trien-3beta-ol. Obtusifoliol + 3 [Reduced NADPH---hemoprotein reductase] + 3 Oxygen <=> 4alpha-Methyl-5alpha-ergosta-8,14,24(28)-trien-3beta-ol + Formate + 3 [Oxidized NADPH---hemoprotein reductase] + 4 H2O (R05731, EC 1.14.14.154). Catalysed by sterol 14alpha-demethylase: CYP51A1.
  4alpha-Methyl-5alpha-ergosta-8,14,24(28)-trien-3beta-ol <=> 4alpha-Methylfecosterol. 4alpha-Methyl-5alpha-ergosta-8,14,24(28)-trien-3beta-ol + NADPH + H+ <=> 4alpha-Methylfecosterol + NADP+ (R07483, EC 1.3.1.70). Catalysed by Delta14-sterol reductase: TM7SF2.
  4alpha-Methylfecosterol <=> 24-Methylenelophenol (R07484, EC 5.3.3.5). Catalysed by cholestenol Delta-isomerase: EBP.
  Delta7-Avenasterol <=> 5-Dehydroavenasterol. Delta7-Avenasterol + 2 Ferrocytochrome b5 + Oxygen + 2 H+ <=> 5-Dehydroavenasterol + 2 Ferricytochrome b5 + 2 H2O (R07486, EC 1.14.19.20). Catalysed by Delta7-sterol 5-desaturase: SC5D.
  5-Dehydroavenasterol <=> Isofucosterol (R07487, EC 1.3.1.21). Catalysed by 7-dehydrocholesterol reductase: DHCR7.
  Isofucosterol <=> beta-Sitosterol. Isofucosterol + NADPH + H+ <=> beta-Sitosterol + NADP+ (R07488, EC 1.3.1.-). Catalysed by Delta24-sterol reductase: DHCR24.
  Episterol <=> 5-Dehydroepisterol. Episterol + 2 Ferrocytochrome b5 + Oxygen + 2 H+ <=> 5-Dehydroepisterol + 2 Ferricytochrome b5 + 2 H2O (R07491, EC 1.14.19.20). Catalysed by Delta7-sterol 5-desaturase: SC5D.
  5-Dehydroepisterol <=> 24-Methylenecholesterol (R07492, EC 1.3.1.21). Catalysed by 7-dehydrocholesterol reductase: DHCR7.
  24-Methylenecholesterol <=> Campesterol. 24-Methylenecholesterol + NADPH + H+ <=> Campesterol + NADP+ (R07493, EC 1.3.1.-). Catalysed by Delta24-sterol reductase: DHCR24.
  (3S)-Citramalyl-CoA <=> Acetyl-CoA + Pyruvate (R00237, EC 4.1.3.25). Catalysed by (S)-citramalyl-CoA lyase: CLYBL (105477862).
  OPC8-CoA <=> trans-2-Enoyl-OPC8-CoA. OPC8-CoA + FAD <=> trans-2-Enoyl-OPC8-CoA + FADH2 (R07888, EC 1.3.3.6). Catalysed by acyl-CoA oxidase: ACOX1, ACOX3.
  3-Oxo-OPC8-CoA <=> OPC6-CoA. OPC6-CoA + Acetyl-CoA <=> CoA + 3-Oxo-OPC8-CoA (R07891, EC 2.3.1.16). Catalysed by acetyl-CoA acyltransferase 1: ACAA1.
  OPC6-CoA <=> trans-2-Enoyl-OPC6-CoA. OPC6-CoA + FAD <=> trans-2-Enoyl-OPC6-CoA + FADH2 (R07892, EC 1.3.3.6). Catalysed by acyl-CoA oxidase: ACOX1, ACOX3.
  3-Oxo-OPC6-CoA <=> OPC4-CoA. OPC4-CoA + Acetyl-CoA <=> CoA + 3-Oxo-OPC6-CoA (R07895, EC 2.3.1.16). Catalysed by acetyl-CoA acyltransferase 1: ACAA1.
  OPC4-CoA <=> trans-2-Enoyl-OPC4-CoA. OPC4-CoA + FAD <=> trans-2-Enoyl-OPC4-CoA + FADH2 (R07896, EC 1.3.3.6). Catalysed by acyl-CoA oxidase: ACOX1, ACOX3.
  3-Oxo-OPC4-CoA <=> (+)-7-Isojasmonic acid CoA. (+)-7-Isojasmonic acid CoA + Acetyl-CoA <=> CoA + 3-Oxo-OPC4-CoA (R07899, EC 2.3.1.16). Catalysed by acetyl-CoA acyltransferase 1: ACAA1.
  Pyruvate <=> Oxaloacetate. ATP + Pyruvate + HCO3- <=> ADP + Orthophosphate + Oxaloacetate (R00344, EC 6.4.1.1). Catalysed by pyruvate carboxylase: PC (105469659).
  Citrate <=> Acetyl-CoA. ATP + Citrate + CoA <=> ADP + Orthophosphate + Acetyl-CoA + Oxaloacetate (R00352, EC 2.3.3.8). Catalysed by ATP citrate (pro-S)-lyase: ACLY (105472140).
  (2S)-Ethylmalonyl-CoA <=> (2R)-Ethylmalonyl-CoA (R09979, EC 5.1.99.1). Catalysed by methylmalonyl-CoA/ethylmalonyl-CoA epimerase: MCEE, 105468152.
  2-Oxoglutarate <=> L-Glutamate. L-Glutamate + NADP+ + H2O <=> 2-Oxoglutarate + Ammonia + NADPH + H+ (R00248, EC 1.4.1.3). Catalysed by glutamate dehydrogenase (NAD(P)+): 105468145, 105481312, 105486695.
  D-Erythrose 4-phosphate + Glycerone phosphate <=> Sedoheptulose 1,7-bisphosphate. Sedoheptulose 1,7-bisphosphate <=> Glycerone phosphate + D-Erythrose 4-phosphate (R01829, EC 4.1.2.13). Catalysed by fructose-bisphosphate aldolase, class I: ALDOC, ALDOB, ALDOA, 105496960.
  3-Methyl-2-oxobutanoic acid <=> L-Valine. L-Valine + 2-Oxoglutarate <=> 3-Methyl-2-oxobutanoic acid + L-Glutamate (R01214, EC 2.6.1.42). Catalysed by branched-chain amino acid aminotransferase: BCAT2, BCAT1.
  (S)-3-Methyl-2-oxopentanoic acid <=> L-Isoleucine. L-Isoleucine + 2-Oxoglutarate <=> (S)-3-Methyl-2-oxopentanoic acid + L-Glutamate (R02199, EC 2.6.1.42). Catalysed by branched-chain amino acid aminotransferase: BCAT2, BCAT1.
  D-Glycerate <=> 2-Phospho-D-glycerate. D-Glycerate + ATP <=> 2-Phospho-D-glycerate + ADP (R08572, EC 2.7.1.165). Catalysed by glycerate 2-kinase: GLYCTK (105480540).
  L-Glutamate <=> L-Glutamyl-tRNA(Glu). tRNA(Glu) + L-Glutamate + ATP <=> L-Glutamyl-tRNA(Glu) + Diphosphate + AMP (R05578, EC 6.1.1.17). Catalysed by glutamyl-tRNA synthetase: EARS2 (105485020); bifunctional glutamyl/prolyl-tRNA synthetase: EPRS1 (105493493).
  Malonyl-[acp] methyl ester <=> 3-Ketoglutaryl-[acp] methyl ester. Malonyl-[acp] methyl ester + Malonyl-[acyl-carrier protein] <=> 3-Ketoglutaryl-[acp] methyl ester + CO2 + Acyl-carrier protein (R10115, EC 2.3.1.179). Catalysed by 3-oxoacyl-[acyl-carrier-protein] synthase II: OXSM.
  Glutaryl-[acp] methyl ester <=> 3-Ketopimeloyl-[acp] methyl ester. Glutaryl-[acp] methyl ester + Malonyl-[acyl-carrier protein] <=> 3-Ketopimeloyl-[acp] methyl ester + CO2 + Acyl-carrier protein (R10119, EC 2.3.1.179). Catalysed by 3-oxoacyl-[acyl-carrier-protein] synthase II: OXSM.
  Dodecanoyl-[acyl-carrier protein] <=> Dodecanoic acid. Dodecanoyl-[acyl-carrier protein] + H2O <=> Acyl-carrier protein + Dodecanoic acid (R04014, EC 3.1.2.21). Catalysed by medium-chain acyl-[acyl-carrier-protein] hydrolase: 105468343, OLAH (105490647).
  Uridine <=> alpha-D-Ribose 1-phosphate. Uridine + Orthophosphate <=> Uracil + alpha-D-Ribose 1-phosphate (R01876, EC 2.4.2.3). Catalysed by uridine phosphorylase: UPP1 (105492355), UPP2 (105493207).
  Riboflavin <=> FMN. ATP + Riboflavin <=> ADP + FMN (R00549, EC 2.7.1.26). Catalysed by riboflavin kinase: RFK (105498702).
  FMN <=> FAD. ATP + FMN <=> Diphosphate + FAD (R00161, EC 2.7.7.2). Catalysed by FAD synthetase: FLAD1 (105497986).
  5-Methoxy-2-methyl-3-(all-trans-polyprenyl)benzene-1,4-diol <=> 3-Demethylubiquinol. 5-Methoxy-2-methyl-3-(all-trans-polyprenyl)benzene-1,4-diol + Reduced acceptor + Oxygen <=> 3-Demethylubiquinol + Acceptor + H2O (R12067, EC 1.14.99.60). Catalysed by 3-demethoxyubiquinol 3-hydroxylase: COQ7.
  L-Cystathionine <=> L-Homocysteine. L-Cystathionine + H2O <=> L-Homocysteine + Ammonia + Pyruvate (R01286, EC 4.4.1.13). Catalysed by kynurenine---oxoglutarate transaminase / cysteine-S-conjugate beta-lyase / glutamine---phenylpyruvate transaminase: KYAT1 (105464000), KYAT3 (105482814).
  L-Homocysteine <=> L-Methionine. 5-Methyltetrahydrofolate + L-Homocysteine <=> Tetrahydrofolate + L-Methionine (R00946, EC 2.1.1.13). Catalysed by 5-methyltetrahydrofolate--homocysteine methyltransferase: MTR (105474621).
  Cob(II)yrinate a,c diamide <=> Adenosyl cobyrinate a,c diamide. 2 ATP + 2 Cob(II)yrinate a,c diamide + [Reduced NADPH---hemoprotein reductase] <=> 2 Triphosphate + 2 Adenosyl cobyrinate a,c diamide + [Oxidized NADPH---hemoprotein reductase] (R12184, EC 2.5.1.17). Catalysed by cob(I)alamin adenosyltransferase: MMAB (105493446).
  5-Carboxy-2-pentenoyl-CoA <=> (3S)-3-Hydroxyadipyl-CoA. 5-Carboxy-2-pentenoyl-CoA + H2O <=> (3S)-3-Hydroxyadipyl-CoA (R06942, EC 4.2.1.17). Catalysed by enoyl-CoA hydratase: ECHS1; enoyl-CoA hydratase / 3-hydroxyacyl-CoA dehydrogenase / 3,2-trans-enoyl-CoA isomerase: EHHADH; enoyl-CoA hydratase / long-chain 3-hydroxyacyl-CoA dehydrogenase: HADHA.
  (3S)-3-Hydroxyadipyl-CoA <=> 3-Oxoadipyl-CoA. (3S)-3-Hydroxyadipyl-CoA + NAD+ <=> 3-Oxoadipyl-CoA + NADH + H+ (R06941, EC 1.1.1.35). Catalysed by 3-hydroxyacyl-CoA dehydrogenase: HADH; enoyl-CoA hydratase / 3-hydroxyacyl-CoA dehydrogenase / 3,2-trans-enoyl-CoA isomerase: EHHADH.
  D-Fructose 6-phosphate <=> D-Mannose 6-phosphate. D-Mannose 6-phosphate <=> D-Fructose 6-phosphate (R00772, EC 5.3.1.8). Catalysed by mannose-6-phosphate isomerase: MPI (105490968).
  Oxaloacetate <=> L-Aspartate. L-Aspartate + 2-Oxoglutarate <=> Oxaloacetate + L-Glutamate (R00355, EC 2.6.1.1). Catalysed by aspartate aminotransferase, cytoplasmic: GOT1L1, GOT1; aspartate aminotransferase, mitochondrial: GOT2.
  Pyruvate <=> L-Alanine. L-Alanine + 2-Oxoglutarate <=> Pyruvate + L-Glutamate (R00258, EC 2.6.1.2). Catalysed by alanine transaminase: GPT (105464223), GPT2 (105492216).
  L-Glutamate <=> N-Acetyl-L-glutamate. Acetyl-CoA + L-Glutamate <=> CoA + N-Acetyl-L-glutamate (R00259, EC 2.3.1.1). Catalysed by N-acetylglutamate synthase: NAGS (105469347).
  7,8-Dihydroneopterin 3'-triphosphate <=> 6-Carboxy-5,6,7,8-tetrahydropterin. 7,8-Dihydroneopterin 3'-triphosphate + H2O <=> 6-Carboxy-5,6,7,8-tetrahydropterin + Acetaldehyde + Triphosphate (R09959, EC 4.1.2.50). Catalysed by 6-pyruvoyltetrahydropterin/6-carboxytetrahydropterin synthase: PTS.
  Acetate <=> Acetyl-CoA. ATP + Acetate + CoA <=> AMP + Diphosphate + Acetyl-CoA (R00235, EC 6.2.1.1). Catalysed by acetyl-CoA synthetase: ACSS1 (105486733), ACSS2 (105496250).
  L-Gulonate <=> L-Gulono-1,4-lactone. L-Gulono-1,4-lactone + H2O <=> L-Gulonate (R02933, EC 3.1.1.17). Catalysed by gluconolactonase: RGN (105463743).
  2-Oxo-3-hydroxy-4-phosphobutanoate <=> O-Phospho-4-hydroxy-L-threonine. O-Phospho-4-hydroxy-L-threonine + 2-Oxoglutarate <=> 2-Oxo-3-hydroxy-4-phosphobutanoate + L-Glutamate (R05085, EC 2.6.1.52). Catalysed by phosphoserine aminotransferase: PSAT1.
  Pyridoxine phosphate <=> Pyridoxal phosphate. Pyridoxine phosphate + Oxygen <=> Hydrogen peroxide + Pyridoxal phosphate (R00278, EC 1.4.3.5). Catalysed by pyridoxamine 5'-phosphate oxidase: PNPO (105472300).
  Thiamin monophosphate <=> Thiamine. Thiamin monophosphate + H2O <=> Thiamine + Orthophosphate (R02135, EC 3.1.3.1, 3.1.3.2). Catalysed by alkaline phosphatase: ALPG, 105474004, 105474006, ALPL; low molecular weight phosphotyrosine protein phosphatase: ACP1 (105497541).
  Thiamine <=> Thiamin diphosphate. ATP + Thiamine <=> AMP + Thiamin diphosphate (R00619, EC 2.7.6.2). Catalysed by thiamine pyrophosphokinase: TPK1 (105474828).
  L-Tryptophan <=> Tryptamine. L-Tryptophan <=> Tryptamine + CO2 (R00685, EC 4.1.1.105, 4.1.1.28). Catalysed by aromatic-L-amino-acid/L-tryptophan decarboxylase: DDC.
  2-trans,6-trans-Farnesal <=> Farnesoic acid. 2-trans,6-trans-Farnesal + NAD+ + H2O <=> Farnesoic acid + NADH + H+ (R08146, EC 1.2.1.3). Catalysed by aldehyde dehydrogenase (NAD+): ALDH1B1, ALDH3A2, ALDH2.
  L-Threonine <=> 2-Oxobutanoate. L-Threonine <=> 2-Oxobutanoate + Ammonia (R00996, EC 4.3.1.19). Catalysed by L-serine/L-threonine ammonia-lyase: SDSL (105493369), SDS (105493371).
  L-Cystathionine <=> L-Cysteine. L-Cystathionine + H2O <=> L-Cysteine + Ammonia + 2-Oxobutanoate (R01001, EC 4.4.1.1). Catalysed by cystathionine gamma-lyase: CTH (105498368).
  L-Tyrosine <=> Tyramine. L-Tyrosine <=> Tyramine + CO2 (R00736, EC 4.1.1.28). Catalysed by aromatic-L-amino-acid/L-tryptophan decarboxylase: DDC.
  Ammonia <=> L-Glutamine. ATP + L-Glutamate + Ammonia <=> ADP + Orthophosphate + L-Glutamine (R00253, EC 6.3.1.2). Catalysed by glutamine synthetase: GLUL (105484548).
  (2R)-3-Sulfolactate <=> 3-Sulfopyruvate. (2R)-3-Sulfolactate + NAD+ <=> 3-Sulfopyruvate + NADH + H+ (R07136, EC 1.1.1.37). Catalysed by malate dehydrogenase: MDH1; malate dehydrogenase: MDH2.
  N-Acetylornithine <=> L-Ornithine. N-Acetylornithine + H2O <=> Acetate + L-Ornithine (R00669, EC 3.5.1.14). Catalysed by aminoacylase: ACY1 (105480529).
  L-Aspartate <=> beta-Alanine. L-Aspartate <=> beta-Alanine + CO2 (R00489, EC 4.1.1.11, 4.1.1.15). Catalysed by glutamate decarboxylase: GAD2, GAD1; sulfinoalanine decarboxylase / aspartate 1-decarboxylase: GADL1 (105470962), CSAD (105474285).
  Acetoacetate <=> (R)-3-Hydroxybutanoate. (R)-3-Hydroxybutanoate + NAD+ <=> Acetoacetate + NADH + H+ (R01361, EC 1.1.1.30). Catalysed by 3-hydroxybutyrate dehydrogenase: BDH1 (105470797).
  Sarcosine <=> Glycine. Sarcosine + H2O + Oxygen <=> Glycine + Formaldehyde + Hydrogen peroxide (R00610, EC 1.5.3.1). Catalysed by sarcosine oxidase / L-pipecolate oxidase: PIPOX (105476523).
  L-Serine <=> Pyruvate. L-Serine <=> Pyruvate + Ammonia (R00220, EC 4.3.1.17, 4.3.1.19). Catalysed by L-serine/L-threonine ammonia-lyase: SDSL, SDS.
  Spermine <=> 3-Aminopropanal. Spermine + Oxygen + H2O <=> Spermidine + 3-Aminopropanal + Hydrogen peroxide (R09076, EC 1.5.3.16). Catalysed by spermine oxidase: SMOX (105481573).
  3-Aminopropanal <=> beta-Alanine. 3-Aminopropanal + NAD+ + H2O <=> beta-Alanine + NADH + H+ (R00904, EC 1.2.1.3, 1.2.1.5). Catalysed by aldehyde dehydrogenase (NAD+): ALDH1B1, ALDH3A2, ALDH2; aldehyde dehydrogenase (NAD(P)+): ALDH3B2 (105469696), ALDH3B1 (105469698), ALDH3A1 (105493335); aldehyde dehydrogenase family 9 member A1: ALDH9A1; aldehyde dehydrogenase family 7 member A1: ALDH7A1, 105468632.
  Caffeine <=> 1,7-Dimethylxanthine. Caffeine + NADPH + Oxygen + H+ <=> 1,7-Dimethylxanthine + NADP+ + Formaldehyde + H2O (R07939, EC 1.14.14.1). Catalysed by cytochrome P450 family 1 subfamily A2: CYP1A2 (105490960).
  dTDP-glucose <=> dTDP-4-oxo-6-deoxy-D-glucose. dTDP-glucose <=> dTDP-4-oxo-6-deoxy-D-glucose + H2O (R06513, EC 4.2.1.46). Catalysed by dTDP-glucose 4,6-dehydratase: TGDS (105477266).
  N-Acetyl-alpha-D-galactosamine 1-phosphate <=> UDP-N-acetyl-D-galactosamine. UTP + N-Acetyl-alpha-D-galactosamine 1-phosphate <=> Diphosphate + UDP-N-acetyl-D-galactosamine (R10183, EC 2.7.7.83). Catalysed by UDP-N-acetylglucosamine/UDP-N-acetylgalactosamine diphosphorylase: UAP1L1, UAP1.
  Glycerone <=> Glycerone phosphate. ATP + Glycerone <=> ADP + Glycerone phosphate (R01011, EC 2.7.1.29). Catalysed by triose/dihydroxyacetone kinase / FAD-AMP lyase (cyclizing): TKFC (105469398).
  L-Arginine <=> Agmatine. L-Arginine <=> Agmatine + CO2 (R00566, EC 4.1.1.19). Catalysed by arginine decarboxylase: AZIN2 (105494663).
  (S)-Malate <=> Pyruvate + CO2. (S)-Malate + NADP+ <=> Pyruvate + CO2 + NADPH + H+ (R00216, EC 1.1.1.40). Catalysed by malate dehydrogenase (oxaloacetate-decarboxylating)(NADP+): ME3 (105468872), ME1 (105495831).
  Sulfate <=> Adenylyl sulfate. ATP + Sulfate <=> Diphosphate + Adenylyl sulfate (R00529, EC 2.7.7.4). Catalysed by 3'-phosphoadenosine 5'-phosphosulfate synthase: PAPSS2 (105480926), PAPSS1 (105486294).
  Adenylyl sulfate <=> 3'-Phosphoadenylyl sulfate. ATP + Adenylyl sulfate <=> ADP + 3'-Phosphoadenylyl sulfate (R00509, EC 2.7.1.25). Catalysed by 3'-phosphoadenosine 5'-phosphosulfate synthase: PAPSS2, PAPSS1.
  2,5-Dioxopentanoate <=> 2-Oxoglutarate. 2,5-Dioxopentanoate + NADP+ + H2O <=> 2-Oxoglutarate + NADPH + H+ (R00264, EC 1.2.1.3). Catalysed by aldehyde dehydrogenase (NAD+): ALDH1B1, ALDH3A2, ALDH2.
  Phenylpyruvate <=> L-Phenylalanine. L-Phenylalanine + 2-Oxoglutarate <=> Phenylpyruvate + L-Glutamate (R00694, EC 2.6.1.1, 2.6.1.5). Catalysed by tyrosine aminotransferase: TAT; aspartate aminotransferase, cytoplasmic: GOT1L1, GOT1; aspartate aminotransferase, mitochondrial: GOT2.
  L-Glutamate 5-semialdehyde <=> L-Glutamate. L-Glutamate 5-semialdehyde + NADP+ + H2O <=> L-Glutamate + NADPH + H+ (R13148, EC 1.2.1.88). Catalysed by 1-pyrroline-5-carboxylate dehydrogenase: ALDH4A1 (105483124).
  D-Mannose 6-phosphate <=> 3-Deoxy-D-glycero-D-galacto-non-2-ulopyranosonate 9-phosphate. Phosphoenolpyruvate + D-Mannose 6-phosphate + H2O <=> 3-Deoxy-D-glycero-D-galacto-non-2-ulopyranosonate 9-phosphate + Orthophosphate (R11439, EC 2.5.1.132). Catalysed by sialic acid synthase: NANS.
  3-Deoxy-D-glycero-D-galacto-non-2-ulopyranosonate <=> CMP-3-deoxy-D-glycero-D-galacto-non-2-ulopyranosonate. CTP + 3-Deoxy-D-glycero-D-galacto-non-2-ulopyranosonate <=> Diphosphate + CMP-3-deoxy-D-glycero-D-galacto-non-2-ulopyranosonate (R11441, EC 2.7.7.92). Catalysed by N-acylneuraminate/3-deoxy-D-glycero-D-galacto-nononate cytidylyltransferase: CMAS.
  UDP-glucuronate <=> UDP-D-xylose. UDP-glucuronate <=> UDP-D-xylose + CO2 (R01384, EC 4.1.1.35). Catalysed by UDP-glucuronate decarboxylase: UXS1 (105490170).
  myo-Inositol <=> D-Glucuronate. myo-Inositol + Oxygen <=> D-Glucuronate + H2O (R01184, EC 1.13.99.1). Catalysed by inositol oxygenase: MIOX (105489754).
  N-Acetyl-D-glucosamine <=> N-Acetyl-D-glucosamine 6-phosphate. ATP + N-Acetyl-D-glucosamine <=> ADP + N-Acetyl-D-glucosamine 6-phosphate (R01201, EC 2.7.1.59). Catalysed by N-acetylglucosamine kinase: NAGK (105465239).
  L-Ornithine <=> Putrescine. L-Ornithine <=> Putrescine + CO2 (R00670, EC 4.1.1.17). Catalysed by ornithine decarboxylase: ODC1 (105486493), 105495210.
  Lc3Cer <=> Paragloboside. UDP-D-galactose + Lc3Cer <=> UDP + Paragloboside (R05977, EC 2.4.1.275, 2.4.1.-). Catalysed by beta-1,4-galactosyltransferase 1: B4GALT1; beta-1,4-galactosyltransferase 2: B4GALT2; beta-1,4-galactosyltransferase 3: B4GALT3; beta-1,4-galactosyltransferase 4: B4GALT4 (105470345).
  Hexadecanoic acid <=> Palmitoyl-CoA. ATP + Hexadecanoic acid + CoA <=> AMP + Palmitoyl-CoA + Diphosphate (R01280, EC 6.2.1.3). Catalysed by long-chain-fatty-acid---CoA ligase: ACSL1 (105466575), ACSL5 (105466832), ACSL6 (105467194), ACSL3 (105481309), ACSL4 (105490468); long-chain-fatty-acid---CoA ligase: ACSBG2 (105487087), ACSBG1 (105493145).
  Ubiquinone + NADH + H+ => Ubiquinol + NAD+. Ubiquinone + NADH + H+ + 4 H+ <=> Ubiquinol + NAD+ + 4 H+ (R11945, EC 7.1.1.2). Catalysed by NADH dehydrogenase (ubiquinone) Fe-S protein 1: NDUFS1 (105468281); NADH dehydrogenase (ubiquinone) Fe-S protein 2: NDUFS2 (105498205); NADH dehydrogenase (ubiquinone) Fe-S protein 3: NDUFS3 (105471693); NADH dehydrogenase (ubiquinone) Fe-S protein 7: NDUFS7 (105486180); NADH dehydrogenase (ubiquinone) Fe-S protein 8: NDUFS8 (105469699); NADH dehydrogenase (ubiquinone) flavoprotein 1: NDUFV1 (105469694); NADH dehydrogenase (ubiquinone) flavoprotein 2: NDUFV2 (105478880).
  Ubiquinone + Succinate <=> Ubiquinol + Fumarate (R13223, EC 1.3.5.1). Catalysed by succinate dehydrogenase (ubiquinone) flavoprotein subunit: SDHA; succinate dehydrogenase (ubiquinone) iron-sulfur subunit: SDHB.
  D-Ribose 5-phosphate <=> 5-Phospho-alpha-D-ribose 1-diphosphate. ATP + D-Ribose 5-phosphate <=> AMP + 5-Phospho-alpha-D-ribose 1-diphosphate (R01049, EC 2.7.6.1). Catalysed by ribose-phosphate pyrophosphokinase: PRPS1L1 (105475643), PRPS2 (105478124), PRPS1 (105490446).
  (Glc)3 (GlcNAc)2 (Man)9 (PP-Dol)1 + Protein asparagine <=> Dolichyl diphosphate + (Glc)3 (GlcNAc)2 (Man)9 (Asn)1. Protein asparagine + G00008 <=> Dolichyl diphosphate + G00009 (R05976, EC 2.4.99.18). Catalysed by dolichyl-diphosphooligosaccharide---protein glycosyltransferase subunit 4: OST4 (105479769); dolichyl-diphosphooligosaccharide---protein glycosyltransferase: 105470077, STT3B (105470958), STT3A (105476481); dolichyl-diphosphooligosaccharide---protein glycosyltransferase subunit 1 (ribophorin I): RPN1 (105477790); dolichyl-diphosphooligosaccharide---protein glycosyltransferase subunit 2 (ribophorin II): RPN2 (105496304); dolichyl-diphosphooligosaccharide---protein glycosyltransferase subunit DAD1/OST2: DAD1 (105499634); dolichyl-diphosphooligosaccharide---protein glycosyltransferase subunit DDOST/WBP1: DDOST (105483083).
  ADP + Orthophosphate <=> ATP + H2O. ATP + H2O <=> ADP + Orthophosphate (R00086, EC 3.6.1.15, 3.6.1.5, 3.6.1.-). Catalysed by adenosinetriphosphatase: ENTPD2 (105471962); apyrase: ENTPD8 (105471991), ENTPD3 (105480242); nucleoside-triphosphatase: NTPCR (105464124).
  Malonyl-[acyl-carrier protein] + Hexadecanoyl-[acp] <=> 3-Oxostearoyl-[acp]. Hexadecanoyl-[acp] + Malonyl-[acyl-carrier protein] <=> 3-Oxostearoyl-[acp] + Acyl-carrier protein + CO2 (R07762, EC 2.3.1.179, 2.3.1.199). Catalysed by 3-oxoacyl-[acyl-carrier-protein] synthase II: OXSM; elongation of very long chain fatty acids protein 6: ELOVL6 (105486253).
  Octanoyl-[acp] <=> Octanoic acid. Octanoyl-[acp] + H2O <=> Acyl-carrier protein + Octanoic acid (R08157, EC 3.1.2.21). Catalysed by medium-chain acyl-[acyl-carrier-protein] hydrolase: 105468343, OLAH.
  Decanoyl-[acp] <=> Decanoic acid. Decanoyl-[acp] + H2O <=> Acyl-carrier protein + Decanoic acid (R08158, EC 3.1.2.21). Catalysed by medium-chain acyl-[acyl-carrier-protein] hydrolase: 105468343, OLAH.
  Tetradecanoyl-[acp] <=> Tetradecanoic acid. Tetradecanoyl-[acp] + H2O <=> Acyl-carrier protein + Tetradecanoic acid (R08159, EC 3.1.2.14). Catalysed by fatty acid synthase, animal type: FASN.
  Hexadecanoyl-[acp] <=> Hexadecanoic acid. Hexadecanoyl-[acp] + H2O <=> Acyl-carrier protein + Hexadecanoic acid (R01706, EC 2.3.1.85). Catalysed by fatty acid synthase, animal type: FASN.
  Hexadecanoic acid <=> Palmitoyl-CoA. Palmitoyl-CoA + H2O <=> CoA + Hexadecanoic acid (R01274, EC 3.1.2.2, 3.1.2.22). Catalysed by acyl-coenzyme A thioesterase 1/2/4: ACOT4 (105494284); palmitoyl-protein thioesterase: PPT1 (105494797), PPT2 (105497582); acyl-coenzyme A thioesterase 7: ACOT7 (105479612), 105487726.
  Palmitoyl-CoA + Retinol <=> CoA + Retinyl palmitate (R02367, EC 2.3.1.76). Catalysed by diacylglycerol O-acyltransferase 1: DGAT1; diacylglycerol O-acyltransferase 2-like protein 4: AWAT2 (105476673).
  Links Retinyl palmitate and Hexadecanoic acid + Retinol. Retinyl palmitate + H2O <=> Retinol + Hexadecanoic acid (R02368, EC 3.1.1.-). Catalysed by patatin-like phospholipase domain-containing protein 4: PNPLA4 (105478097).
  Retinol <=> Retinal. Retinol + NAD+ <=> Retinal + NADH + H+ (R02124, EC 1.1.1.1, 1.1.1.105). Catalysed by S-(hydroxymethyl)glutathione dehydrogenase / alcohol dehydrogenase: 105477045, ADH5 (105486384); retinol dehydrogenase / 3alpha-hydroxysteroid dehydrogenase: DHRS9; 17beta-estradiol 17-dehydrogenase / all-trans-retinol dehydrogenase (NAD+) / 3alpha(17beta)-hydroxysteroid dehydrogenase (NAD+): HSD17B6; alcohol dehydrogenase 1/7: ADH7 (105486373), 105486374, 105486376, 105486377, 105486378, 105486440; alcohol dehydrogenase 6: ADH6 (105486383); alcohol dehydrogenase 4: ADH4 (105486380); all-trans-retinol dehydrogenase (NAD+): SDR16C5 (105482271); dehydrogenase/reductase SDR family member 7C: DHRS7C (105473579).
